O-Glycan biosynthesis in Chlamydomonas reinhardtii
Subsystem of C_reinhardtii_iCre1355_auto (ankueken/concordant_complexes), a genome-scale metabolic model of Chlamydomonas reinhardtii. It holds 23 reactions and 15 genes.

1. UDP-galactose:hydroxyproline 1,4-alpha-D-galactosyltransferase (A4GALT)
   trans-4-Hydroxy-L-proline (protein-linked) + UDP-galactose → Hyp(4-a1)Gal + UDP  (Golgi Apparatus)
   Genes: Cre16.g666334.t1.1 or Cre16.g666334.t2.1 or Cre16.g666334.t3.1

2. UDP-arabinose:hydroxyproline 1,4-beta-L-arabinosyltransferase (B4ARAT)
   trans-4-Hydroxy-L-proline (protein-linked) + UDP-L-arabinose → Hyp(4-b1)Ara + UDP  (Golgi Apparatus)

3. UDP-galactose:O-glycan 1,2-alpha-D-galactosyltransferase (4hproaragal) (A2GALT1)
   Hyp(4-b1)Ara + UDP-galactose → Hyp(4-b1)Ara(2-a1)Gal + UDP  (Golgi Apparatus)
   Genes: Cre16.g666334.t1.1 or Cre16.g666334.t2.1 or Cre16.g666334.t3.1

4. UDP-arabinose:O-glycan 1,2-beta-L-arabinosyltransferase (4hproaraara) (B2ARAT1)
   Hyp(4-b1)Ara + UDP-L-arabinose → Hyp(4-b1)Ara(2-b1)Ara + UDP  (Golgi Apparatus)

5. UDP-galactose:O-glycan 1,2-alpha-D-galactosyltransferase (4hproaraaragal) (A2GALT2)
   Hyp(4-b1)Ara(2-b1)Ara + UDP-galactose → Hyp(4-b1)Ara(2-b1)Ara(2-a1)Gal + UDP  (Golgi Apparatus)
   Genes: Cre16.g666334.t1.1 or Cre16.g666334.t2.1 or Cre16.g666334.t3.1

6. UDP-galactose:O-glycan 1,3-alpha-D-galactosyltransferase (4hproara(aragal)gal) (A3GALT1)
   Hyp(4-b1)Ara(2-b1)Ara(2-a1)Gal + UDP-galactose → Hyp(4-b1)Ara[(2-b1)Ara(2-a1)Gal](3-a1)Gal + UDP  (Golgi Apparatus)
   Genes: Cre16.g666334.t1.1 or Cre16.g666334.t2.1 or Cre16.g666334.t3.1

7. UDP-arabinose:O-glycan 1,2-beta-L-arabinosyltransferase (4hproara(aragalara)gal) (B2ARAT2)
   Hyp(4-b1)Ara[(2-b1)Ara(2-a1)Gal](3-a1)Gal + UDP-L-arabinose → Hyp(4-b1)Ara[(2-b1)Ara(2-a1)Gal(2-b1)Ara](3-a1)Gal + UDP  (Golgi Apparatus)

8. UDP-arabinose:O-glycan 1,2-beta-L-arabinosyltransferase (4hproara(aragal)galara) (B2ARAT5)
   Hyp(4-b1)Ara[(2-b1)Ara(2-a1)Gal](3-a1)Gal + UDP-L-arabinose → Hyp(4-b1)Ara[(2-b1)Ara(2-a1)Gal](3-a1)Gal(2-b1)Ara + UDP  (Golgi Apparatus)

9. UDP-galactose:O-glycan 1,3-alpha-D-galactosyltransferase (4hproaraara(gal)gal) (A3GALT3)
   Hyp(4-b1)Ara(2-b1)Ara(2-a1)Gal + UDP-galactose → Hyp(4-b1)Ara(2-b1)Ara[(2-a1)Gal](3-a1)Gal + UDP  (Golgi Apparatus)
   Genes: Cre16.g666334.t1.1 or Cre16.g666334.t2.1 or Cre16.g666334.t3.1

10. S-Adenosyl-L-methionine:O-galactoglycan 6-methyltransferase (4hproaraara(gal)megal) (G6MT1)
   Hyp(4-b1)Ara(2-b1)Ara[(2-a1)Gal](3-a1)Gal + S-Adenosyl-L-methionine → Hyp(4-b1)Ara(2-b1)Ara[(2-a1)Gal](3-a1)MeGal + S-Adenosyl-L-homocysteine + H+  (Golgi Apparatus)

11. UDP-arabinose:O-glycan 1,5-beta-L-arabinosyltransferase (4hproaraaragalara) (B5ARAT)
   Hyp(4-b1)Ara(2-b1)Ara(2-a1)Gal + UDP-L-arabinose → Hyp(4-b1)Ara(2-b1)Ara(2-a1)Gal(5-b1)Ara + UDP  (Golgi Apparatus)

12. UDP-galactose:O-glycan 1,3-alpha-D-galactosyltransferase (4hproara(aragalara)gal) (A3GALT2)
   Hyp(4-b1)Ara(2-b1)Ara(2-a1)Gal(5-b1)Ara + UDP-galactose → Hyp(4-b1)Ara[(2-b1)Ara(2-a1)Gal(2-b1)Ara](3-a1)Gal + UDP  (Golgi Apparatus)
   Genes: Cre16.g666334.t1.1 or Cre16.g666334.t2.1 or Cre16.g666334.t3.1

13. S-Adenosyl-L-methionine:O-arabinoglycan 3-methyltransferase (4hproaraaragalmeara) (A3MT)
   Hyp(4-b1)Ara(2-b1)Ara(2-a1)Gal(5-b1)Ara + S-Adenosyl-L-methionine → Hyp(4-b1)Ara(2-b1)Ara(2-a1)Gal(5-b1)MeAra + S-Adenosyl-L-homocysteine + H+  (Golgi Apparatus)

14. S-Adenosyl-L-methionine:O-galactoglycan 6-methyltransferase (4hproaraaramegal) (G6MT2)
   Hyp(4-b1)Ara(2-b1)Ara(2-a1)Gal + S-Adenosyl-L-methionine → Hyp(4-b1)Ara(2-b1)Ara(2-a1)MeGal + S-Adenosyl-L-homocysteine + H+  (Golgi Apparatus)

15. UDP-galactose:O-glycan 1,3-alpha-D-galactosyltransferase (4hproara(ara)gal) (A3GALT4)
   Hyp(4-b1)Ara(2-b1)Ara + UDP-galactose → Hyp(4-b1)Ara[(2-b1)Ara](3-a1)Gal + UDP  (Golgi Apparatus)
   Genes: Cre16.g666334.t1.1 or Cre16.g666334.t2.1 or Cre16.g666334.t3.1

16. UDP-galactose:O-glycan 1,2-alpha-D-galactosyltransferase (4hproara(aragal)gal) (A2GALT3)
   Hyp(4-b1)Ara[(2-b1)Ara](3-a1)Gal + UDP-galactose → Hyp(4-b1)Ara[(2-b1)Ara(2-a1)Gal](3-a1)Gal + UDP  (Golgi Apparatus)
   Genes: Cre16.g666334.t1.1 or Cre16.g666334.t2.1 or Cre16.g666334.t3.1

17. UDP-arabinose:O-glycan 1,2-beta-L-arabinosyltransferase (4hproara(ara)galara) (B2ARAT3)
   Hyp(4-b1)Ara[(2-b1)Ara](3-a1)Gal + UDP-L-arabinose → Hyp(4-b1)Ara[(2-b1)Ara](3-a1)Gal(2-b1)Ara + UDP  (Golgi Apparatus)

18. UDP-galactose:O-glycan 1,2-alpha-D-galactosyltransferase (4hproara(ara)galaragal) (A2GALT4)
   Hyp(4-b1)Ara[(2-b1)Ara](3-a1)Gal(2-b1)Ara + UDP-galactose → Hyp(4-b1)Ara[(2-b1)Ara](3-a1)Gal(2-b1)Ara(2-a1)Gal + UDP  (Golgi Apparatus)
   Genes: Cre16.g666334.t1.1 or Cre16.g666334.t2.1 or Cre16.g666334.t3.1

19. UDP-galactose:O-glycan 1,2-alpha-D-galactosyltransferase (4hproara(aragal)galara) (A2GALT6)
   Hyp(4-b1)Ara[(2-b1)Ara](3-a1)Gal(2-b1)Ara + UDP-galactose → Hyp(4-b1)Ara[(2-b1)Ara(2-a1)Gal](3-a1)Gal(2-b1)Ara + UDP  (Golgi Apparatus)
   Genes: Cre16.g666334.t1.1 or Cre16.g666334.t2.1 or Cre16.g666334.t3.1

20. UDP-arabinose:O-glycan 1,2-beta-L-arabinosyltransferase (4hproaraaraara) (B2ARAT4)
   Hyp(4-b1)Ara(2-b1)Ara + UDP-L-arabinose → Hyp(4-b1)Ara(2-b1)Ara(2-b1)Ara + UDP  (Golgi Apparatus)

21. UDP-galactose:O-glycan 1,2-alpha-D-galactosyltransferase (4hproaraaraaragal) (A2GALT5)
   Hyp(4-b1)Ara(2-b1)Ara(2-b1)Ara + UDP-galactose → Hyp(4-b1)Ara(2-b1)Ara(2-b1)Ara(2-a1)Gal + UDP  (Golgi Apparatus)
   Genes: Cre16.g666334.t1.1 or Cre16.g666334.t2.1 or Cre16.g666334.t3.1

22. UDP-galactose:O-glycan 1,3-alpha-D-galactosyltransferase (4hproaraara(ara)gal) (A3GALT5)
   Hyp(4-b1)Ara(2-b1)Ara(2-b1)Ara + UDP-galactose → Hyp(4-b1)Ara(2-b1)Ara[(2-b1)Ara](3-a1)Gal + UDP  (Golgi Apparatus)
   Genes: Cre16.g666334.t1.1 or Cre16.g666334.t2.1 or Cre16.g666334.t3.1

23. prolyl 4-hydroxylase (PROAKGOX1), EC 1.14.11, 1.14.11.2
   2-Oxoglutarate + O2 + L-Proline → trans-4-Hydroxy-L-proline (protein-linked) + CO2 + Succinate  (cytosol)
   Genes: Cre01.g014650.t1.2 or Cre10.g443050.t1.2 or (Cre10.g459900.t1.1 or Cre10.g459900.t2.1) or Cre11.g481200.t1.2 or Cre02.g084450.t1.2 or (Cre03.g160200.t1.2 or Cre03.g160200.t2.1) or Cre04.g217931.t1.1 or Cre05.g244700.t1.1 or Cre08.g369300.t1.2 or Cre10.g428500.t1.1

Genes: Cre16.g666334.t1.1, Cre16.g666334.t2.1, Cre16.g666334.t3.1, Cre01.g014650.t1.2, Cre10.g443050.t1.2, Cre10.g459900.t1.1, Cre10.g459900.t2.1, Cre11.g481200.t1.2, Cre02.g084450.t1.2, Cre03.g160200.t1.2, Cre03.g160200.t2.1, Cre04.g217931.t1.1, Cre05.g244700.t1.1, Cre08.g369300.t1.2, Cre10.g428500.t1.1